tRNA charging in an organism or community that the file does not name
Subsystem of ViNE (diCenzo-GC/ViNE_Reconstruction), a genome-scale metabolic model of an organism or community that the file does not name. It holds 114 reactions and 217 genes.

- Leave_ATP[C] + Leave_L-ALPHA-ALANINE[C] + Leave_ALA-tRNAs[C] → Leave_AMP[C] + Leave_PPI[C] + Leave_Charged-ALA-tRNAs[C] in the C. alanine—tRNA ligase, encoded by Leave_MtrunA17Chr4g0038031 or Leave_MtrunA17Chr3g0145961 or Leave_MtrunA17Chr4g0067311 or Leave_MtrunA17Chr4g0069041 or Leave_MtrunA17Chr4g0038011.
- Leave_ATP[C] + Leave_ARG[C] + Leave_ARG-tRNAs[C] → Leave_AMP[C] + Leave_PPI[C] + Leave_Charged-ARG-tRNAs[C] in the C. arginine—tRNA ligase, encoded by Leave_MtrunA17Chr1g0206941 or Leave_MtrunA17Chr5g0400791 or Leave_MtrunA17Chr3g0140571.
- Leave_ATP[C] + Leave_ASN[C] + Leave_ASN-tRNAs[C] → Leave_AMP[C] + Leave_PPI[C] + Leave_Charged-ASN-tRNAs[C] in the C. asparagine—tRNA ligase, encoded by Leave_MtrunA17Chr7g0263951 or Leave_MtrunA17Chr8g0389541.
- Leave_ATP[C] + Leave_L-ASPARTATE[C] + Leave_ASP-tRNAs[C] → Leave_AMP[C] + Leave_PPI[C] + Leave_Charged-ASP-tRNAs[C] in the C. aspartate—tRNA ligase, encoded by Leave_MtrunA17Chr4g0025921 or Leave_MtrunA17Chr5g0410321 or Leave_MtrunA17Chr1g0211491 or Leave_MtrunA17Chr4R0176980 or Leave_MtrunA17Chr4g0025931 or Leave_MtrunA17Chr1g0150111.
- Leave_ATP[C] + Leave_CYS-tRNAs[C] + Leave_CYS[C] → Leave_Charged-CYS-tRNAs[C] + Leave_AMP[C] + Leave_PPI[C] in the C. cysteine—tRNA ligase, encoded by Leave_MtrunA17Chr6g0479561 or Leave_MtrunA17Chr6g0479571 or Leave_MtrunA17Chr1R0284400 or Leave_MtrunA17Chr1g0209571.
- Leave_ATP[C] + Leave_GLN[C] + Leave_GLN-tRNAs[C] → Leave_AMP[C] + Leave_PPI[C] + Leave_Charged-GLN-tRNAs[C] in the C. glutamine—tRNA ligase, encoded by Leave_MtrunA17Chr1g0209631.
- Leave_ATP[C] + Leave_GLY[C] + Leave_GLY-tRNAs[C] → Leave_AMP[C] + Leave_PPI[C] + Leave_Charged-GLY-tRNAs[C] in the C. glycine—tRNA ligase, encoded by Leave_MtrunA17Chr8g0335451 or Leave_MtrunA17Chr3g0078251 or Leave_MtrunA17Chr3g0078261 or Leave_MtrunA17Chr7g0214821.
- Leave_ATP[C] + Leave_HIS[C] + Leave_HIS-tRNAs[C] → Leave_AMP[C] + Leave_PPI[C] + Leave_Charged-HIS-tRNAs[C] in the C. histidine—tRNA ligase, encoded by Leave_MtrunA17Chr7g0264611 or Leave_MtrunA17Chr1g0177811 or Leave_MtrunA17Chr4g0033521 or Leave_MtrunA17Chr5g0443461 or Leave_MtrunA17Chr1g0177821 or Leave_MtrunA17Chr7g0218231 or Leave_MtrunA17Chr7g0218241.
- Leave_ATP[C] + Leave_ILE[C] + Leave_ILE-tRNAs[C] → Leave_AMP[C] + Leave_PPI[C] + Leave_Charged-ILE-tRNAs[C] in the C. isoleucine—tRNA ligase, encoded by Leave_MtrunA17Chr4g0039191 or Leave_MtrunA17Chr2g0295941.
- Leave_ATP[C] + Leave_LEU[C] + Leave_LEU-tRNAs[C] → Leave_AMP[C] + Leave_PPI[C] + Leave_Charged-LEU-tRNAs[C] in the C. leucine—tRNA ligase, encoded by Leave_MtrunA17Chr4g0075251 or Leave_MtrunA17Chr3g0101981 or Leave_MtrunA17Chr7g0214721.
- Leave_ATP[C] + Leave_LYS[C] + Leave_LYS-tRNAs[C] → Leave_AMP[C] + Leave_PPI[C] + Leave_Charged-LYS-tRNAs[C] in the C. lysine—tRNA ligase, encoded by Leave_MtrunA17Chr4g0072161 or Leave_MtrunA17Chr2g0308881 or Leave_MtrunA17Chr4g0072181 or Leave_MtrunA17Chr2g0298001 or Leave_MtrunA17Chr8g0335841 or Leave_MtrunA17Chr2g0287501.
- Leave_ATP[C] + Leave_MET[C] + Leave_MET-tRNAs → Leave_AMP[C] + Leave_PPI[C] + Leave_Charged-MET-tRNAs[C] in the C. methionine—tRNA ligase, encoded by Leave_MtrunA17Chr1g0212481 or Leave_MtrunA17Chr4g0039621 or Leave_MtrunA17Chr3g0128701.
- Leave_ATP[C] + Leave_PHE[C] + Leave_PHE-tRNAs[C] → Leave_AMP[C] + Leave_PPI[C] + Leave_Charged-PHE-tRNAs[C] in the C. phenylalanine—tRNA ligase, encoded by Leave_MtrunA17Chr4g0034971 or Leave_MtrunA17Chr5g0434271 or Leave_MtrunA17Chr5g0434281.
- Leave_ATP[C] + Leave_PRO-tRNAs[C] + Leave_PRO[C] → Leave_AMP[C] + Leave_PPI[C] + Leave_Charged-PRO-tRNAs[C] in the C. proline—tRNA ligase, encoded by Leave_MtrunA17Chr7g0270811 or Leave_MtrunA17Chr3g0143331 or Leave_MtrunA17Chr3g0096421 or Leave_MtrunA17Chr3g0096431 or Leave_MtrunA17Chr3g0143341 or Leave_MtrunA17Chr1g0193431.
- Leave_ATP[C] + Leave_SER[C] + Leave_SER-tRNAs[C] → Leave_AMP[C] + Leave_PPI[C] + Leave_Charged-SER-tRNAs[C] in the C. serine—tRNA ligase, encoded by Leave_MtrunA17Chr3g0132361 or Leave_MtrunA17Chr7g0225211 or Leave_MtrunA17Chr1g0191801.
- Leave_ATP[C] + Leave_THR[C] + Leave_THR-tRNAs[C] → Leave_AMP[C] + Leave_PPI[C] + Leave_Charged-THR-tRNAs[C] in the C. threonine—tRNA ligase, encoded by Leave_MtrunA17Chr5g0413861 or Leave_MtrunA17Chr3g0117181.
- Leave_ATP[C] + Leave_TRP-tRNAs[C] + Leave_TRP[C] → Leave_AMP[C] + Leave_PPI[C] + Leave_Charged-TRP-tRNAs[C] in the C. tryptophan—tRNA ligase, encoded by Leave_MtrunA17Chr8g0335861 or Leave_MtrunA17Chr3g0140521.
- Leave_ATP[C] + Leave_TYR[C] + Leave_TYR-tRNAs[C] → Leave_AMP[C] + Leave_PPI[C] + Leave_Charged-TYR-tRNAs[C] in the C. tyrosine—tRNA ligase, encoded by Leave_MtrunA17Chr1g0173201 or Leave_MtrunA17Chr1g0173211 or Leave_MtrunA17Chr3g0106951 or Leave_MtrunA17Chr1g0146441 or Leave_MtrunA17Chr1g0146451 or Leave_MtrunA17Chr1g0146461.
- Leave_ATP[C] + Leave_VAL[C] + Leave_VAL-tRNAs[C] → Leave_AMP[C] + Leave_PPI[C] + Leave_Charged-VAL-tRNAs[C] in the C. valine—tRNA ligase, encoded by Leave_MtrunA17Chr6g0460871 or Leave_MtrunA17Chr1g0203871.
- Root_ATP[C] + Root_L-ALPHA-ALANINE[C] + Root_ALA-tRNAs[C] → Root_PPI[C] + Root_AMP[C] + Root_Charged-ALA-tRNAs[C] in the C. alanine—tRNA ligase, encoded by Root_MtrunA17Chr4g0038031 or Root_MtrunA17Chr3g0145961 or Root_MtrunA17Chr4g0067311 or Root_MtrunA17Chr4g0069041 or Root_MtrunA17Chr4g0038011.
- Root_ATP[C] + Root_ARG[C] + Root_ARG-tRNAs[C] → Root_PPI[C] + Root_AMP[C] + Root_Charged-ARG-tRNAs[C] in the C. arginine—tRNA ligase, encoded by Root_MtrunA17Chr1g0206941 or Root_MtrunA17Chr5g0400791 or Root_MtrunA17Chr3g0140571.
- Root_ATP[C] + Root_ASN[C] + Root_ASN-tRNAs[C] → Root_PPI[C] + Root_AMP[C] + Root_Charged-ASN-tRNAs[C] in the C. asparagine—tRNA ligase, encoded by Root_MtrunA17Chr7g0263951 or Root_MtrunA17Chr8g0389541.
- Root_ATP[C] + Root_L-ASPARTATE[C] + Root_ASP-tRNAs[C] → Root_PPI[C] + Root_AMP[C] + Root_Charged-ASP-tRNAs[C] in the C. aspartate—tRNA ligase, encoded by Root_MtrunA17Chr4g0025921 or Root_MtrunA17Chr5g0410321 or Root_MtrunA17Chr1g0211491 or Root_MtrunA17Chr4R0176980 or Root_MtrunA17Chr4g0025931 or Root_MtrunA17Chr1g0150111.
- Root_ATP[C] + Root_CYS[C] + Root_CYS-tRNAs[C] → Root_PPI[C] + Root_AMP[C] + Root_Charged-CYS-tRNAs[C] in the C. cysteine—tRNA ligase, encoded by Root_MtrunA17Chr6g0479561 or Root_MtrunA17Chr6g0479571 or Root_MtrunA17Chr1R0284400 or Root_MtrunA17Chr1g0209571.
- Root_ATP[C] + Root_GLN[C] + Root_GLN-tRNAs[C] → Root_PPI[C] + Root_AMP[C] + Root_Charged-GLN-tRNAs[C] in the C. glutamine—tRNA ligase, encoded by Root_MtrunA17Chr1g0209631.
- Root_ATP[C] + Root_GLY[C] + Root_GLY-tRNAs[C] → Root_PPI[C] + Root_AMP[C] + Root_Charged-GLY-tRNAs[C] in the C. glycine—tRNA ligase, encoded by Root_MtrunA17Chr8g0335451 or Root_MtrunA17Chr3g0078251 or Root_MtrunA17Chr3g0078261 or Root_MtrunA17Chr7g0214821.
- Root_ATP[C] + Root_HIS[C] + Root_HIS-tRNAs[C] → Root_PPI[C] + Root_AMP[C] + Root_Charged-HIS-tRNAs[C] in the C. histidine—tRNA ligase, encoded by Root_MtrunA17Chr7g0264611 or Root_MtrunA17Chr1g0177811 or Root_MtrunA17Chr4g0033521 or Root_MtrunA17Chr5g0443461 or Root_MtrunA17Chr1g0177821 or Root_MtrunA17Chr7g0218231 or Root_MtrunA17Chr7g0218241.
- Root_ATP[C] + Root_ILE[C] + Root_ILE-tRNAs[C] → Root_PPI[C] + Root_AMP[C] + Root_Charged-ILE-tRNAs[C] in the C. isoleucine—tRNA ligase, encoded by Root_MtrunA17Chr4g0039191 or Root_MtrunA17Chr2g0295941.
- Root_ATP[C] + Root_LEU[C] + Root_LEU-tRNAs[C] → Root_Charged-LEU-tRNAs[C] + Root_PPI[C] + Root_AMP[C] in the C. leucine—tRNA ligase, encoded by Root_MtrunA17Chr4g0075251 or Root_MtrunA17Chr3g0101981 or Root_MtrunA17Chr7g0214721.
- Root_ATP[C] + Root_LYS[C] + Root_LYS-tRNAs[C] → Root_PPI[C] + Root_AMP[C] + Root_Charged-LYS-tRNAs[C] in the C. lysine—tRNA ligase, encoded by Root_MtrunA17Chr4g0072161 or Root_MtrunA17Chr2g0308881 or Root_MtrunA17Chr4g0072181 or Root_MtrunA17Chr2g0298001 or Root_MtrunA17Chr8g0335841 or Root_MtrunA17Chr2g0287501.
- Root_ATP[C] + Root_MET-tRNAs + Root_MET[C] → Root_Charged-MET-tRNAs[C] + Root_PPI[C] + Root_AMP[C] in the C. methionine—tRNA ligase, encoded by Root_MtrunA17Chr1g0212481 or Root_MtrunA17Chr4g0039621 or Root_MtrunA17Chr3g0128701.
- Root_ATP[C] + Root_PHE[C] + Root_PHE-tRNAs[C] → Root_PPI[C] + Root_AMP[C] + Root_Charged-PHE-tRNAs[C] in the C. phenylalanine—tRNA ligase, encoded by Root_MtrunA17Chr4g0034971 or Root_MtrunA17Chr5g0434271 or Root_MtrunA17Chr5g0434281.
- Root_ATP[C] + Root_PRO[C] + Root_PRO-tRNAs[C] → Root_PPI[C] + Root_AMP[C] + Root_Charged-PRO-tRNAs[C] in the C. proline—tRNA ligase, encoded by Root_MtrunA17Chr7g0270811 or Root_MtrunA17Chr3g0143331 or Root_MtrunA17Chr3g0096421 or Root_MtrunA17Chr3g0096431 or Root_MtrunA17Chr3g0143341 or Root_MtrunA17Chr1g0193431.
- Root_ATP[C] + Root_SER[C] + Root_SER-tRNAs[C] → Root_PPI[C] + Root_AMP[C] + Root_Charged-SER-tRNAs[C] in the C. serine—tRNA ligase, encoded by Root_MtrunA17Chr3g0132361 or Root_MtrunA17Chr7g0225211 or Root_MtrunA17Chr1g0191801.
- Root_ATP[C] + Root_THR[C] + Root_THR-tRNAs[C] → Root_PPI[C] + Root_AMP[C] + Root_Charged-THR-tRNAs[C] in the C. threonine—tRNA ligase, encoded by Root_MtrunA17Chr5g0413861 or Root_MtrunA17Chr3g0117181.
- Root_ATP[C] + Root_TRP[C] + Root_TRP-tRNAs[C] → Root_PPI[C] + Root_AMP[C] + Root_Charged-TRP-tRNAs[C] in the C. tryptophan—tRNA ligase, encoded by Root_MtrunA17Chr8g0335861 or Root_MtrunA17Chr3g0140521.
- Root_ATP[C] + Root_TYR[C] + Root_TYR-tRNAs[C] → Root_PPI[C] + Root_AMP[C] + Root_Charged-TYR-tRNAs[C] in the C. tyrosine—tRNA ligase, encoded by Root_MtrunA17Chr1g0173201 or Root_MtrunA17Chr1g0173211 or Root_MtrunA17Chr3g0106951 or Root_MtrunA17Chr1g0146441 or Root_MtrunA17Chr1g0146451 or Root_MtrunA17Chr1g0146461.
- Root_ATP[C] + Root_VAL[C] + Root_VAL-tRNAs[C] → Root_PPI[C] + Root_AMP[C] + Root_Charged-VAL-tRNAs[C] in the C. valine—tRNA ligase, encoded by Root_MtrunA17Chr6g0460871 or Root_MtrunA17Chr1g0203871.
- NoduleI_ALA-tRNAs[C] + NoduleI_ATP[C] + NoduleI_L-ALPHA-ALANINE[C] → NoduleI_Charged-ALA-tRNAs[C] + NoduleI_AMP[C] + NoduleI_PPI[C] in the C. alanine—tRNA ligase, encoded by NoduleI_MtrunA17Chr4g0038011.
- NoduleI_ARG-tRNAs[C] + NoduleI_ATP[C] + NoduleI_ARG[C] → NoduleI_Charged-ARG-tRNAs[C] + NoduleI_AMP[C] + NoduleI_PPI[C] in the C. arginine—tRNA ligase, encoded by NoduleI_MtrunA17Chr1g0206941.
- NoduleI_ASN-tRNAs[C] + NoduleI_ATP[C] + NoduleI_ASN[C] → NoduleI_Charged-ASN-tRNAs[C] + NoduleI_AMP[C] + NoduleI_PPI[C] in the C. asparagine—tRNA ligase, encoded by NoduleI_MtrunA17Chr8g0389541.
- NoduleI_ASP-tRNAs[C] + NoduleI_ATP[C] + NoduleI_L-ASPARTATE[C] → NoduleI_Charged-ASP-tRNAs[C] + NoduleI_AMP[C] + NoduleI_PPI[C] in the C. aspartate—tRNA ligase, encoded by NoduleI_MtrunA17Chr1g0150111.
- NoduleI_CYS-tRNAs[C] + NoduleI_ATP[C] + NoduleI_CYS[C] → NoduleI_Charged-CYS-tRNAs[C] + NoduleI_AMP[C] + NoduleI_PPI[C] in the C. cysteine—tRNA ligase, encoded by NoduleI_MtrunA17Chr1g0209571.
- NoduleI_GLN-tRNAs[C] + NoduleI_ATP[C] + NoduleI_GLN[C] → NoduleI_Charged-GLN-tRNAs[C] + NoduleI_AMP[C] + NoduleI_PPI[C] in the C. glutamine—tRNA ligase, encoded by NoduleI_MtrunA17Chr1g0209631.
- NoduleI_GLY-tRNAs[C] + NoduleI_ATP[C] + NoduleI_GLY[C] → NoduleI_Charged-GLY-tRNAs[C] + NoduleI_AMP[C] + NoduleI_PPI[C] in the C. glycine—tRNA ligase, encoded by NoduleI_MtrunA17Chr7g0214821.
- NoduleI_HIS-tRNAs[C] + NoduleI_ATP[C] + NoduleI_HIS[C] → NoduleI_Charged-HIS-tRNAs[C] + NoduleI_AMP[C] + NoduleI_PPI[C] in the C. histidine—tRNA ligase, encoded by NoduleI_MtrunA17Chr1g0177811.
- NoduleI_ILE-tRNAs[C] + NoduleI_ATP[C] + NoduleI_ILE[C] → NoduleI_Charged-ILE-tRNAs[C] + NoduleI_AMP[C] + NoduleI_PPI[C] in the C. isoleucine—tRNA ligase, encoded by NoduleI_MtrunA17Chr4g0039191.
- NoduleI_LEU-tRNAs[C] + NoduleI_ATP[C] + NoduleI_LEU[C] → NoduleI_Charged-LEU-tRNAs[C] + NoduleI_AMP[C] + NoduleI_PPI[C] in the C. leucine—tRNA ligase, encoded by NoduleI_MtrunA17Chr3g0101981.
- NoduleI_LYS-tRNAs[C] + NoduleI_ATP[C] + NoduleI_LYS[C] → NoduleI_Charged-LYS-tRNAs[C] + NoduleI_AMP[C] + NoduleI_PPI[C] in the C. lysine—tRNA ligase, encoded by NoduleI_MtrunA17Chr2g0298001.
- NoduleI_MET-tRNAs + NoduleI_ATP[C] + NoduleI_MET[C] → NoduleI_Charged-MET-tRNAs[C] + NoduleI_AMP[C] + NoduleI_PPI[C] in the C. methionine—tRNA ligase, encoded by NoduleI_MtrunA17Chr4g0039621 or NoduleI_MtrunA17Chr3g0128701.
- NoduleI_PHE-tRNAs[C] + NoduleI_ATP[C] + NoduleI_PHE[C] → NoduleI_Charged-PHE-tRNAs[C] + NoduleI_AMP[C] + NoduleI_PPI[C] in the C. phenylalanine—tRNA ligase, encoded by NoduleI_MtrunA17Chr4g0034971.
- NoduleI_PRO-tRNAs[C] + NoduleI_ATP[C] + NoduleI_PRO[C] → NoduleI_Charged-PRO-tRNAs[C] + NoduleI_AMP[C] + NoduleI_PPI[C] in the C. proline—tRNA ligase, encoded by NoduleI_MtrunA17Chr7g0270811.
- NoduleI_SER-tRNAs[C] + NoduleI_ATP[C] + NoduleI_SER[C] → NoduleI_Charged-SER-tRNAs[C] + NoduleI_AMP[C] + NoduleI_PPI[C] in the C. serine—tRNA ligase, encoded by NoduleI_MtrunA17Chr1g0191801.
- NoduleI_THR-tRNAs[C] + NoduleI_ATP[C] + NoduleI_THR[C] → NoduleI_Charged-THR-tRNAs[C] + NoduleI_AMP[C] + NoduleI_PPI[C] in the C. threonine—tRNA ligase, encoded by NoduleI_MtrunA17Chr5g0413861.
- NoduleI_TRP-tRNAs[C] + NoduleI_ATP[C] + NoduleI_TRP[C] → NoduleI_Charged-TRP-tRNAs[C] + NoduleI_AMP[C] + NoduleI_PPI[C] in the C. tryptophan—tRNA ligase, encoded by NoduleI_MtrunA17Chr8g0335861.
- NoduleI_TYR-tRNAs[C] + NoduleI_ATP[C] + NoduleI_TYR[C] → NoduleI_Charged-TYR-tRNAs[C] + NoduleI_AMP[C] + NoduleI_PPI[C] in the C. tyrosine—tRNA ligase, encoded by NoduleI_MtrunA17Chr1g0173201.
- NoduleI_VAL-tRNAs[C] + NoduleI_ATP[C] + NoduleI_VAL[C] → NoduleI_Charged-VAL-tRNAs[C] + NoduleI_AMP[C] + NoduleI_PPI[C] in the C. valine—tRNA ligase, encoded by NoduleI_MtrunA17Chr1g0203871.
- NoduleIId_ALA-tRNAs[C] + NoduleIId_ATP[C] + NoduleIId_L-ALPHA-ALANINE[C] → NoduleIId_Charged-ALA-tRNAs[C] + NoduleIId_AMP[C] + NoduleIId_PPI[C] in the C. alanine—tRNA ligase, encoded by NoduleIId_MtrunA17Chr4g0038011.
- NoduleIId_ARG-tRNAs[C] + NoduleIId_ATP[C] + NoduleIId_ARG[C] → NoduleIId_Charged-ARG-tRNAs[C] + NoduleIId_AMP[C] + NoduleIId_PPI[C] in the C. arginine—tRNA ligase, encoded by NoduleIId_MtrunA17Chr1g0206941.
- NoduleIId_ASN-tRNAs[C] + NoduleIId_ATP[C] + NoduleIId_ASN[C] → NoduleIId_Charged-ASN-tRNAs[C] + NoduleIId_AMP[C] + NoduleIId_PPI[C] in the C. asparagine—tRNA ligase, encoded by NoduleIId_MtrunA17Chr8g0389541.
- NoduleIId_ASP-tRNAs[C] + NoduleIId_ATP[C] + NoduleIId_L-ASPARTATE[C] → NoduleIId_Charged-ASP-tRNAs[C] + NoduleIId_AMP[C] + NoduleIId_PPI[C] in the C. aspartate—tRNA ligase, encoded by NoduleIId_MtrunA17Chr1g0150111.
- NoduleIId_CYS-tRNAs[C] + NoduleIId_ATP[C] + NoduleIId_CYS[C] → NoduleIId_Charged-CYS-tRNAs[C] + NoduleIId_AMP[C] + NoduleIId_PPI[C] in the C. cysteine—tRNA ligase, encoded by NoduleIId_MtrunA17Chr1g0209571.
- NoduleIId_GLN-tRNAs[C] + NoduleIId_ATP[C] + NoduleIId_GLN[C] → NoduleIId_Charged-GLN-tRNAs[C] + NoduleIId_AMP[C] + NoduleIId_PPI[C] in the C. glutamine—tRNA ligase, encoded by NoduleIId_MtrunA17Chr1g0209631.
- NoduleIId_GLY-tRNAs[C] + NoduleIId_ATP[C] + NoduleIId_GLY[C] → NoduleIId_Charged-GLY-tRNAs[C] + NoduleIId_AMP[C] + NoduleIId_PPI[C] in the C. glycine—tRNA ligase, encoded by NoduleIId_MtrunA17Chr7g0214821.
- NoduleIId_HIS-tRNAs[C] + NoduleIId_ATP[C] + NoduleIId_HIS[C] → NoduleIId_Charged-HIS-tRNAs[C] + NoduleIId_AMP[C] + NoduleIId_PPI[C] in the C. histidine—tRNA ligase, encoded by NoduleIId_MtrunA17Chr1g0177811.
- NoduleIId_ILE-tRNAs[C] + NoduleIId_ATP[C] + NoduleIId_ILE[C] → NoduleIId_Charged-ILE-tRNAs[C] + NoduleIId_AMP[C] + NoduleIId_PPI[C] in the C. isoleucine—tRNA ligase, encoded by NoduleIId_MtrunA17Chr4g0039191.
- NoduleIId_LEU-tRNAs[C] + NoduleIId_ATP[C] + NoduleIId_LEU[C] → NoduleIId_Charged-LEU-tRNAs[C] + NoduleIId_AMP[C] + NoduleIId_PPI[C] in the C. leucine—tRNA ligase, encoded by NoduleIId_MtrunA17Chr3g0101981.
- NoduleIId_LYS-tRNAs[C] + NoduleIId_ATP[C] + NoduleIId_LYS[C] → NoduleIId_Charged-LYS-tRNAs[C] + NoduleIId_AMP[C] + NoduleIId_PPI[C] in the C. lysine—tRNA ligase, encoded by NoduleIId_MtrunA17Chr2g0298001.
- NoduleIId_MET-tRNAs + NoduleIId_ATP[C] + NoduleIId_MET[C] → NoduleIId_Charged-MET-tRNAs[C] + NoduleIId_AMP[C] + NoduleIId_PPI[C] in the C. methionine—tRNA ligase, encoded by NoduleIId_MtrunA17Chr3g0128701.
- NoduleIId_PHE-tRNAs[C] + NoduleIId_ATP[C] + NoduleIId_PHE[C] → NoduleIId_Charged-PHE-tRNAs[C] + NoduleIId_AMP[C] + NoduleIId_PPI[C] in the C. phenylalanine—tRNA ligase, encoded by NoduleIId_MtrunA17Chr4g0034971.
- NoduleIId_PRO-tRNAs[C] + NoduleIId_ATP[C] + NoduleIId_PRO[C] → NoduleIId_Charged-PRO-tRNAs[C] + NoduleIId_AMP[C] + NoduleIId_PPI[C] in the C. proline—tRNA ligase, encoded by NoduleIId_MtrunA17Chr7g0270811.
- NoduleIId_SER-tRNAs[C] + NoduleIId_ATP[C] + NoduleIId_SER[C] → NoduleIId_Charged-SER-tRNAs[C] + NoduleIId_AMP[C] + NoduleIId_PPI[C] in the C. serine—tRNA ligase, encoded by NoduleIId_MtrunA17Chr1g0191801.
- NoduleIId_THR-tRNAs[C] + NoduleIId_ATP[C] + NoduleIId_THR[C] → NoduleIId_Charged-THR-tRNAs[C] + NoduleIId_AMP[C] + NoduleIId_PPI[C] in the C. threonine—tRNA ligase, encoded by NoduleIId_MtrunA17Chr5g0413861.
- NoduleIId_TRP-tRNAs[C] + NoduleIId_ATP[C] + NoduleIId_TRP[C] → NoduleIId_Charged-TRP-tRNAs[C] + NoduleIId_AMP[C] + NoduleIId_PPI[C] in the C. tryptophan—tRNA ligase, encoded by NoduleIId_MtrunA17Chr8g0335861.
- NoduleIId_TYR-tRNAs[C] + NoduleIId_ATP[C] + NoduleIId_TYR[C] → NoduleIId_Charged-TYR-tRNAs[C] + NoduleIId_AMP[C] + NoduleIId_PPI[C] in the C. tyrosine—tRNA ligase, encoded by NoduleIId_MtrunA17Chr1g0173201.
- NoduleIId_VAL-tRNAs[C] + NoduleIId_ATP[C] + NoduleIId_VAL[C] → NoduleIId_Charged-VAL-tRNAs[C] + NoduleIId_AMP[C] + NoduleIId_PPI[C] in the C. valine—tRNA ligase, encoded by NoduleIId_MtrunA17Chr1g0203871.
- NoduleIIp_ALA-tRNAs[C] + NoduleIIp_ATP[C] + NoduleIIp_L-ALPHA-ALANINE[C] → NoduleIIp_Charged-ALA-tRNAs[C] + NoduleIIp_AMP[C] + NoduleIIp_PPI[C] in the C. alanine—tRNA ligase, encoded by NoduleIIp_MtrunA17Chr4g0067311.
- NoduleIIp_ARG-tRNAs[C] + NoduleIIp_ATP[C] + NoduleIIp_ARG[C] → NoduleIIp_Charged-ARG-tRNAs[C] + NoduleIIp_AMP[C] + NoduleIIp_PPI[C] in the C. arginine—tRNA ligase, encoded by NoduleIIp_MtrunA17Chr1g0206941.
- NoduleIIp_ASN-tRNAs[C] + NoduleIIp_ATP[C] + NoduleIIp_ASN[C] → NoduleIIp_Charged-ASN-tRNAs[C] + NoduleIIp_AMP[C] + NoduleIIp_PPI[C] in the C. asparagine—tRNA ligase, encoded by NoduleIIp_MtrunA17Chr8g0389541.
- NoduleIIp_ASP-tRNAs[C] + NoduleIIp_ATP[C] + NoduleIIp_L-ASPARTATE[C] → NoduleIIp_Charged-ASP-tRNAs[C] + NoduleIIp_AMP[C] + NoduleIIp_PPI[C] in the C. aspartate—tRNA ligase, encoded by NoduleIIp_MtrunA17Chr1g0150111.
- NoduleIIp_CYS-tRNAs[C] + NoduleIIp_ATP[C] + NoduleIIp_CYS[C] → NoduleIIp_Charged-CYS-tRNAs[C] + NoduleIIp_AMP[C] + NoduleIIp_PPI[C] in the C. cysteine—tRNA ligase, encoded by NoduleIIp_MtrunA17Chr1g0209571.
- NoduleIIp_GLN-tRNAs[C] + NoduleIIp_ATP[C] + NoduleIIp_GLN[C] → NoduleIIp_Charged-GLN-tRNAs[C] + NoduleIIp_AMP[C] + NoduleIIp_PPI[C] in the C. glutamine—tRNA ligase, encoded by NoduleIIp_MtrunA17Chr1g0209631.
- NoduleIIp_GLY-tRNAs[C] + NoduleIIp_ATP[C] + NoduleIIp_GLY[C] → NoduleIIp_Charged-GLY-tRNAs[C] + NoduleIIp_AMP[C] + NoduleIIp_PPI[C] in the C. glycine—tRNA ligase, encoded by NoduleIIp_MtrunA17Chr7g0214821.
- NoduleIIp_HIS-tRNAs[C] + NoduleIIp_ATP[C] + NoduleIIp_HIS[C] → NoduleIIp_Charged-HIS-tRNAs[C] + NoduleIIp_AMP[C] + NoduleIIp_PPI[C] in the C. histidine—tRNA ligase, encoded by NoduleIIp_MtrunA17Chr1g0177811.
- NoduleIIp_ILE-tRNAs[C] + NoduleIIp_ATP[C] + NoduleIIp_ILE[C] → NoduleIIp_Charged-ILE-tRNAs[C] + NoduleIIp_AMP[C] + NoduleIIp_PPI[C] in the C. isoleucine—tRNA ligase, encoded by NoduleIIp_MtrunA17Chr4g0039191.
- NoduleIIp_LEU-tRNAs[C] + NoduleIIp_ATP[C] + NoduleIIp_LEU[C] → NoduleIIp_Charged-LEU-tRNAs[C] + NoduleIIp_AMP[C] + NoduleIIp_PPI[C] in the C. leucine—tRNA ligase, encoded by NoduleIIp_MtrunA17Chr3g0101981.
- NoduleIIp_LYS-tRNAs[C] + NoduleIIp_ATP[C] + NoduleIIp_LYS[C] → NoduleIIp_Charged-LYS-tRNAs[C] + NoduleIIp_AMP[C] + NoduleIIp_PPI[C] in the C. lysine—tRNA ligase, encoded by NoduleIIp_MtrunA17Chr2g0298001.
- NoduleIIp_MET-tRNAs + NoduleIIp_ATP[C] + NoduleIIp_MET[C] → NoduleIIp_Charged-MET-tRNAs[C] + NoduleIIp_AMP[C] + NoduleIIp_PPI[C] in the C. methionine—tRNA ligase, encoded by NoduleIIp_MtrunA17Chr3g0128701.
- NoduleIIp_PHE-tRNAs[C] + NoduleIIp_ATP[C] + NoduleIIp_PHE[C] → NoduleIIp_Charged-PHE-tRNAs[C] + NoduleIIp_AMP[C] + NoduleIIp_PPI[C] in the C. phenylalanine—tRNA ligase, encoded by NoduleIIp_MtrunA17Chr4g0034971.
- NoduleIIp_PRO-tRNAs[C] + NoduleIIp_ATP[C] + NoduleIIp_PRO[C] → NoduleIIp_Charged-PRO-tRNAs[C] + NoduleIIp_AMP[C] + NoduleIIp_PPI[C] in the C. proline—tRNA ligase, encoded by NoduleIIp_MtrunA17Chr7g0270811.
- NoduleIIp_SER-tRNAs[C] + NoduleIIp_ATP[C] + NoduleIIp_SER[C] → NoduleIIp_Charged-SER-tRNAs[C] + NoduleIIp_AMP[C] + NoduleIIp_PPI[C] in the C. serine—tRNA ligase, encoded by NoduleIIp_MtrunA17Chr1g0191801.
- NoduleIIp_THR-tRNAs[C] + NoduleIIp_ATP[C] + NoduleIIp_THR[C] → NoduleIIp_Charged-THR-tRNAs[C] + NoduleIIp_AMP[C] + NoduleIIp_PPI[C] in the C. threonine—tRNA ligase, encoded by NoduleIIp_MtrunA17Chr5g0413861.
- NoduleIIp_TRP-tRNAs[C] + NoduleIIp_ATP[C] + NoduleIIp_TRP[C] → NoduleIIp_Charged-TRP-tRNAs[C] + NoduleIIp_AMP[C] + NoduleIIp_PPI[C] in the C. tryptophan—tRNA ligase, encoded by NoduleIIp_MtrunA17Chr8g0335861.
- NoduleIIp_TYR-tRNAs[C] + NoduleIIp_ATP[C] + NoduleIIp_TYR[C] → NoduleIIp_Charged-TYR-tRNAs[C] + NoduleIIp_AMP[C] + NoduleIIp_PPI[C] in the C. tyrosine—tRNA ligase, encoded by NoduleIIp_MtrunA17Chr1g0173201.
- NoduleIIp_VAL-tRNAs[C] + NoduleIIp_ATP[C] + NoduleIIp_VAL[C] → NoduleIIp_Charged-VAL-tRNAs[C] + NoduleIIp_AMP[C] + NoduleIIp_PPI[C] in the C. valine—tRNA ligase, encoded by NoduleIIp_MtrunA17Chr1g0203871.
- NoduleIZ_ALA-tRNAs[C] + NoduleIZ_ATP[C] + NoduleIZ_L-ALPHA-ALANINE[C] → NoduleIZ_Charged-ALA-tRNAs[C] + NoduleIZ_AMP[C] + NoduleIZ_PPI[C] in the C. alanine—tRNA ligase, encoded by NoduleIZ_MtrunA17Chr4g0067311.
- NoduleIZ_ARG-tRNAs[C] + NoduleIZ_ATP[C] + NoduleIZ_ARG[C] → NoduleIZ_Charged-ARG-tRNAs[C] + NoduleIZ_AMP[C] + NoduleIZ_PPI[C] in the C. arginine—tRNA ligase, encoded by NoduleIZ_MtrunA17Chr1g0206941.
- NoduleIZ_ASN-tRNAs[C] + NoduleIZ_ATP[C] + NoduleIZ_ASN[C] → NoduleIZ_Charged-ASN-tRNAs[C] + NoduleIZ_AMP[C] + NoduleIZ_PPI[C] in the C. asparagine—tRNA ligase, encoded by NoduleIZ_MtrunA17Chr8g0389541.
- NoduleIZ_ASP-tRNAs[C] + NoduleIZ_ATP[C] + NoduleIZ_L-ASPARTATE[C] → NoduleIZ_Charged-ASP-tRNAs[C] + NoduleIZ_AMP[C] + NoduleIZ_PPI[C] in the C. aspartate—tRNA ligase, encoded by NoduleIZ_MtrunA17Chr1g0150111.
- NoduleIZ_CYS-tRNAs[C] + NoduleIZ_ATP[C] + NoduleIZ_CYS[C] → NoduleIZ_Charged-CYS-tRNAs[C] + NoduleIZ_AMP[C] + NoduleIZ_PPI[C] in the C. cysteine—tRNA ligase, encoded by NoduleIZ_MtrunA17Chr1g0209571.
- NoduleIZ_GLN-tRNAs[C] + NoduleIZ_ATP[C] + NoduleIZ_GLN[C] → NoduleIZ_Charged-GLN-tRNAs[C] + NoduleIZ_AMP[C] + NoduleIZ_PPI[C] in the C. glutamine—tRNA ligase, encoded by NoduleIZ_MtrunA17Chr1g0209631.
- NoduleIZ_GLY-tRNAs[C] + NoduleIZ_ATP[C] + NoduleIZ_GLY[C] → NoduleIZ_Charged-GLY-tRNAs[C] + NoduleIZ_AMP[C] + NoduleIZ_PPI[C] in the C. glycine—tRNA ligase, encoded by NoduleIZ_MtrunA17Chr7g0214821.
- NoduleIZ_HIS-tRNAs[C] + NoduleIZ_ATP[C] + NoduleIZ_HIS[C] → NoduleIZ_Charged-HIS-tRNAs[C] + NoduleIZ_AMP[C] + NoduleIZ_PPI[C] in the C. histidine—tRNA ligase, encoded by NoduleIZ_MtrunA17Chr7g0264611.
- NoduleIZ_ILE-tRNAs[C] + NoduleIZ_ATP[C] + NoduleIZ_ILE[C] → NoduleIZ_Charged-ILE-tRNAs[C] + NoduleIZ_AMP[C] + NoduleIZ_PPI[C] in the C. isoleucine—tRNA ligase, encoded by NoduleIZ_MtrunA17Chr4g0039191.
- NoduleIZ_LEU-tRNAs[C] + NoduleIZ_ATP[C] + NoduleIZ_LEU[C] → NoduleIZ_Charged-LEU-tRNAs[C] + NoduleIZ_AMP[C] + NoduleIZ_PPI[C] in the C. leucine—tRNA ligase, encoded by NoduleIZ_MtrunA17Chr3g0101981.
- NoduleIZ_LYS-tRNAs[C] + NoduleIZ_ATP[C] + NoduleIZ_LYS[C] → NoduleIZ_Charged-LYS-tRNAs[C] + NoduleIZ_AMP[C] + NoduleIZ_PPI[C] in the C. lysine—tRNA ligase, encoded by NoduleIZ_MtrunA17Chr2g0298001.
- NoduleIZ_MET-tRNAs + NoduleIZ_ATP[C] + NoduleIZ_MET[C] → NoduleIZ_Charged-MET-tRNAs[C] + NoduleIZ_AMP[C] + NoduleIZ_PPI[C] in the C. methionine—tRNA ligase, encoded by NoduleIZ_MtrunA17Chr4g0039621.
- NoduleIZ_PHE-tRNAs[C] + NoduleIZ_ATP[C] + NoduleIZ_PHE[C] → NoduleIZ_Charged-PHE-tRNAs[C] + NoduleIZ_AMP[C] + NoduleIZ_PPI[C] in the C. phenylalanine—tRNA ligase, encoded by NoduleIZ_MtrunA17Chr4g0034971.
- NoduleIZ_PRO-tRNAs[C] + NoduleIZ_ATP[C] + NoduleIZ_PRO[C] → NoduleIZ_Charged-PRO-tRNAs[C] + NoduleIZ_AMP[C] + NoduleIZ_PPI[C] in the C. proline—tRNA ligase, encoded by NoduleIZ_MtrunA17Chr7g0270811.
- NoduleIZ_SER-tRNAs[C] + NoduleIZ_ATP[C] + NoduleIZ_SER[C] → NoduleIZ_Charged-SER-tRNAs[C] + NoduleIZ_AMP[C] + NoduleIZ_PPI[C] in the C. serine—tRNA ligase, encoded by NoduleIZ_MtrunA17Chr1g0191801.
- NoduleIZ_THR-tRNAs[C] + NoduleIZ_ATP[C] + NoduleIZ_THR[C] → NoduleIZ_Charged-THR-tRNAs[C] + NoduleIZ_AMP[C] + NoduleIZ_PPI[C] in the C. threonine—tRNA ligase, encoded by NoduleIZ_MtrunA17Chr5g0413861.
- NoduleIZ_TRP-tRNAs[C] + NoduleIZ_ATP[C] + NoduleIZ_TRP[C] → NoduleIZ_Charged-TRP-tRNAs[C] + NoduleIZ_AMP[C] + NoduleIZ_PPI[C] in the C. tryptophan—tRNA ligase, encoded by NoduleIZ_MtrunA17Chr8g0335861.
- NoduleIZ_TYR-tRNAs[C] + NoduleIZ_ATP[C] + NoduleIZ_TYR[C] → NoduleIZ_Charged-TYR-tRNAs[C] + NoduleIZ_AMP[C] + NoduleIZ_PPI[C] in the C. tyrosine—tRNA ligase, encoded by NoduleIZ_MtrunA17Chr1g0173211.
- NoduleIZ_VAL-tRNAs[C] + NoduleIZ_ATP[C] + NoduleIZ_VAL[C] → NoduleIZ_Charged-VAL-tRNAs[C] + NoduleIZ_AMP[C] + NoduleIZ_PPI[C] in the C. valine—tRNA ligase, encoded by NoduleIZ_MtrunA17Chr1g0203871.